One subsystem of Generated by homology with MetaCyc database (JunGeng/Microbiota-D3), a genome-scale metabolic model of Enterococcus faecalis V583: 4 reactions and 12 genes.

1. 2-keto-3-deoxygluconate kinase;2-dehydro-3-deoxygluconokinase;2-keto-3-deoxy-gluconate kinase;2-dehydro-3-deoxy-D-gluconate kinase;2-dehydro-3-deoxygluconate kinase, EC 2.7.1.178, 2.7.1.45
   2-dehydro-3-deoxy-D-gluconate + ATP → 2-dehydro-3-deoxy-D-gluconate 6-phosphate + ADP + H+  (system)
   Genes: NP_814210.1 or NP_814582.1 or NP_815923.1

2. 2-dehydro-3-deoxy-D-gluconate-6-phosphate aldolase;2-keto-3-deoxygluconate 6-phosphate aldolase;2-dehydro-3-deoxy-phosphogluconate aldolase;2-dehydro-3-deoxy-D-gluconate-6-phosphate D-glyceraldehyde-3-phosphate-lyase (pyruvate-forming), EC 4.1.2.55, 4.1.2.14
   2-dehydro-3-deoxy-D-gluconate 6-phosphate → D-glyceraldehyde 3-phosphate + pyruvate  (system)
   Genes: NP_814209.1 or NP_814581.1 or NP_815924.1 or NP_816592.1 or NP_816742.1

3. 5-dehydro-4-deoxy-D-glucuronate isomerase;4-deoxy-L-threo-5-hexosulose-uronate ketol-isomerase, EC 5.3.1.17
   5-dehydro-4-deoxy-D-glucuronate ⇌ 3-deoxy-D-glycero-2,5-hexodiulosonate  (system)
   Genes: NP_814211.1 or NP_815922.1

4. 2,5-didehydro-3-deoxy-L-galactonate 5-reductase;2-dehydro-3-deoxy-D-gluconate 5-dehydrogenase;2-keto-3-deoxy-D-gluconate dehydrogenase, EC 1.1.1.127
   2-dehydro-3-deoxy-D-gluconate + NAD+ ⇌ 3-deoxy-D-glycero-2,5-hexodiulosonate + NADH + H+  (system)
   Genes: NP_814212.1 or NP_815921.1

Genes: NP_814209.1, NP_814581.1, NP_815924.1, NP_816592.1, NP_816742.1, NP_814210.1, NP_814582.1, NP_815923.1, NP_814211.1, NP_815922.1, NP_814212.1, NP_815921.1

Subsystem: 4-deoxy-L-threo-hex-4-enopyranuronate degradation